iCN718 strain model 1096997.4, a genome-scale metabolic model of Acinetobacter baumannii strain 1096997.4: subsystems with one or two reactions

Pentose and glucuronate interconversions
- H2O + 2 NAD+ + UDPglucose <-> 3 H+ + 2 NADH + UDP-D-glucuronate in the cytosol. UDPglucose 6-dehydrogenase (EC 1.1.1.22), encoded by ABAYE3802.

Galactose metabolism
- D-Glucose 1-phosphate + H+ + UTP C9H11N2O15P3 <-> Diphosphate + UDPglucose in the cytosol. UTP-glucose-1-phosphate uridylyltransferase (irreversible) (EC 2.7.7.64, 2.7.7.9), encoded by ABAYE3803.
- UDPglucose <-> UDPgalactose in the cytosol. UDPglucose 4-epimerase (EC 5.1.3.2), encoded by ABAYE1562.

Ascorbate and aldarate metabolism
- D Glucurone C6H8O6 + 2 H2O + NAD+ <-> D-Glucarate + 3 H+ + NADH in the cytosol. Aldehyde dehydrogenase  D Glucuronolactone  NADH (EC 1.2.1.3), encoded by ABAYE1028 or ABAYE1460 or ABAYE2333 or ABAYE2837.

Inositol metabolism
- CoA + Malonate semialdehyde + NAD+ -> Acetyl-CoA + CO2 + NADH in the cytosol. Methylmalonate-semialdehyde dehydrogenase (malonic semialdehyde) (EC 1.2.1, 1.2.1.18, 1.2.1.27), encoded by ABAYE1296 or ABAYE3768.

Taurine and hypotaurine metabolism
- 2-Oxoglutarate + O2 + Taurine C2H7NO3S -> Aminoacetaldehyde + CO2 + H+ + Sulfite + Succinate in the cytosol. Taurine dioxygenase (EC 1.14.11.17), encoded by ABAYE2209.

D-Glutamine and D-glutamate metabolism
- D glutamine -> D-Glutamate + Ammonium in the cytosol. GMNA, encoded by ABAYE2832 or ABAYE2188.
- D-Glutamate <-> L-Glutamate in the cytosol. Glutamate racemase (EC 5.1.1.3), encoded by ABAYE0082 or ABAYE3395.

D-Alanine metabolism
- L-Alanine <-> D-Alanine in the cytosol. Alanine racemase (EC 5.1.1.1), encoded by ABAYE1380 or ABAYE3773.
- 2 D-Alanine + ATP C10H12N5O13P3 -> ADP C10H12N5O10P2 + D-Alanyl-D-alanine + H+ + Phosphate in the cytosol. D-alanine-D-alanine ligase (reversible) (EC 6.3.2.4), encoded by ABAYE0150.

Coenzymes and prosthetic groups
- 7,8-Dihydrofolate + NADP+ -> Folate + NADPH in the cytosol. Folate reductase (EC 1.5.1.3), encoded by ABAYE3315 or ABAYE3644.

Biomass and maintenance functions
- ATP C10H12N5O13P3 + H2O -> ADP C10H12N5O10P2 + H+ + Phosphate in the cytosol. ATP maintenance requirement (EC 3.6.1.15, 3.6.1.3, 3.6.1.5), no gene assigned.
- 46 ATP C10H12N5O13P3 + 0.03 Cav c + 0.02 Lipids c + 0.005 Lps c + 0.027 Peptido + 0.04 Phospholipid c + 0.6 protein + 0.19 RNA c -> 46 ADP C10H12N5O10P2 + Biomass: total + 46 Phosphate in the cytosol. BIOMASS__3, no gene assigned.

IMAL transport
- H+ [extracellular space] + Maltose C12H22O11 [extracellular space] -> H+ [cytosol] + Maltose C12H22O11 [cytosol]. Maltose transport in via proton symport, no gene assigned.

FRU transport
- D-Fructose [extracellular space] + Phosphoenolpyruvate [cytosol] -> D-Fructose 1-phosphate [cytosol] + Pyruvate [cytosol]. D-fructose transport via PEP:Pyr PTS, no gene assigned.

GLC transport
- ATP C10H12N5O13P3 [cytosol] + D-Glucose [extracellular space] + H2O [cytosol] -> ADP C10H12N5O10P2 [cytosol] + D-Glucose [cytosol] + H+ [cytosol] + Phosphate [cytosol]. D-glucose transport via ABC system (EC 3.6.3.17), no gene assigned.

GLUC transport
- D Gluconate C6H11O7 [extracellular space] + H+ [extracellular space] -> D Gluconate C6H11O7 [cytosol] + H+ [cytosol]. D gluconate transport via proton symport, no gene assigned.

MLT transport
- ATP C10H12N5O13P3 [cytosol] + H2O [cytosol] + Maltose C12H22O11 [extracellular space] -> ADP C10H12N5O10P2 [cytosol] + H+ [cytosol] + Maltose C12H22O11 [cytosol] + Phosphate [cytosol]. Maltose transport via ABC system (EC 3.6.3.19), no gene assigned.

MNT transport
- D-Mannitol [extracellular space] + Phosphoenolpyruvate [cytosol] -> D-Mannitol 1-phosphate [cytosol] + Pyruvate [cytosol]. Mannitol transport via PEP:Pyr PTS, no gene assigned.

NAGA transport
- N-Acetyl-D-glucosamine [extracellular space] + Phosphoenolpyruvate [cytosol] -> N-Acetyl-D-glucosamine 6-phosphate [cytosol] + Pyruvate [cytosol]. N-Acetyl-D-glucosamine transport via PEP:Pyr PTS, no gene assigned.

SUC transport
- ATP C10H12N5O13P3 [cytosol] + H2O [cytosol] + Sucrose C12H22O11 [extracellular space] -> ADP C10H12N5O10P2 [cytosol] + H+ [cytosol] + Phosphate [cytosol] + Sucrose C12H22O11 [cytosol]. Sucrose transport in via ABC transport, no gene assigned.

TRE transport
- H+ [extracellular space] + Trehalose [extracellular space] -> H+ [cytosol] + Trehalose [cytosol]. Trehalose transport in via proton symporter, no gene assigned.

2PG transport
- D-Glycerate 2-phosphate [extracellular space] + H+ [extracellular space] -> D-Glycerate 2-phosphate [cytosol] + H+ [cytosol]. D Glycerate 2 phosphate transport inout via proton symport, no gene assigned.

3PG transport
- 3-Phospho-D-glycerate [extracellular space] + H+ [extracellular space] -> 3-Phospho-D-glycerate [cytosol] + H+ [cytosol]. 3 Phospho D glycerate transport inout via proton symport, no gene assigned.

AKG transport
- 2-Oxoglutarate [extracellular space] + H+ [extracellular space] -> 2-Oxoglutarate [cytosol] + H+ [cytosol]. 2 oxoglutarate reversible transport via symport, encoded by ABAYE0815.

CIT transport
- Citrate [extracellular space] + H+ [extracellular space] -> Citrate [cytosol] + H+ [cytosol]. Citrate reversible transport via symport, no gene assigned.

FORMATE transport
- Formate [extracellular space] -> Formate [cytosol]. Formate transport via diffusion, no gene assigned.

ICIT transport
- H+ [extracellular space] + Isocitrate [extracellular space] -> H+ [cytosol] + Isocitrate [cytosol]. Isocitrate transport inout via proton symport, no gene assigned.

MAL transport
- 2 H+ [extracellular space] + L-Malate [extracellular space] -> 2 H+ [cytosol] + L-Malate [cytosol]. Malate transport via proton symport (2 H), encoded by ABAYE1360 or ABAYE1202.
- L-Malate [cytosol] + Succinate [extracellular space] <-> L-Malate [extracellular space] + Succinate [cytosol]. SUCMALt, no gene assigned.

SUCC transport
- H+ [extracellular space] + Succinate [extracellular space] -> H+ [cytosol] + Succinate [cytosol]. Succinate transport via proton symport, encoded by ABAYE2858.
- ATP C10H12N5O13P3 [cytosol] + H2O [cytosol] + Succinate [extracellular space] -> ADP C10H12N5O10P2 [cytosol] + H+ [cytosol] + Phosphate [cytosol] + Succinate [cytosol]. Succinate transport via ABC system, no gene assigned.

GLYCOLATE transport
- Glycolate C2H3O3 [extracellular space] -> Glycolate C2H3O3 [cytosol]. Glycolate transport via diffusion, no gene assigned.

NO3 transport
- Nitrate [extracellular space] -> Nitrate [cytosol]. Nitrate transport, extracellular, encoded by ABAYE1150 or ABAYE1725 or ABAYE1768 or ABAYE1785.

PI transport
- 3 Sodium [extracellular space] + Phosphate [extracellular space] -> 3 Sodium [cytosol] + Phosphate [cytosol]. Phosphate transport in/out via three Na+ symporter, encoded by ABAYE3171.

SLF transport
- ATP C10H12N5O13P3 [cytosol] + H2O [cytosol] + Sulfate [extracellular space] -> ADP C10H12N5O10P2 [cytosol] + H+ [cytosol] + Phosphate [cytosol] + Sulfate [cytosol]. Sulfate transport via ABC system (EC 3.6.3.25), encoded by ABAYE0928 and ABAYE0926 and ABAYE0930 and ABAYE0927.

ASP transport
- L-Aspartate [extracellular space] + ATP C10H12N5O13P3 [cytosol] + H2O [cytosol] -> ADP C10H12N5O10P2 [cytosol] + L-Aspartate [cytosol] + H+ [cytosol] + Phosphate [cytosol]. L-aspartate transport via ABC system (EC 3.6.3.21), encoded by artP and ABAYE2160 and ABAYE2161 and ABAYE2159.
- L-Aspartate [extracellular space] + H+ [extracellular space] -> L-Aspartate [cytosol] + H+ [cytosol]. L aspartate reversible transport via proton symport, encoded by ABAYE3346.

CYS transport
- ATP C10H12N5O13P3 [cytosol] + L-Cysteine [extracellular space] + H2O [cytosol] -> ADP C10H12N5O10P2 [cytosol] + L-Cysteine [cytosol] + H+ [cytosol] + Phosphate [cytosol]. L-cysteine transport via ABC system (EC 3.6.3.21), no gene assigned.
- L-Cysteine [extracellular space] + H+ [extracellular space] -> L-Cysteine [cytosol] + H+ [cytosol]. L cysteine reversible transport via proton symport, no gene assigned.

DALA transport
- D-Alanine [extracellular space] + H+ [extracellular space] -> D-Alanine [cytosol] + H+ [cytosol]. D-alanine transport via proton symport, no gene assigned.

DGLU transport
- D-Glutamate [extracellular space] + H+ [extracellular space] -> D-Glutamate [cytosol] + H+ [cytosol]. D glutamate transport in via proton symport, no gene assigned.

HIS transport
- ATP C10H12N5O13P3 [cytosol] + H2O [cytosol] + L-Histidine [extracellular space] -> ADP C10H12N5O10P2 [cytosol] + H+ [cytosol] + L-Histidine [cytosol] + Phosphate [cytosol]. L-histidine transport via ABC system (EC 3.6.3.21), encoded by ABAYE1177 or ABAYE1180 or ABAYE1179 or ABAYE1178.
- H+ [extracellular space] + L-Histidine [extracellular space] -> H+ [cytosol] + L-Histidine [cytosol]. L histidine reversible transport via proton symport, no gene assigned.

ILE transport
- ATP C10H12N5O13P3 [cytosol] + H2O [cytosol] + L-Isoleucine [extracellular space] -> ADP C10H12N5O10P2 [cytosol] + H+ [cytosol] + L-Isoleucine [cytosol] + Phosphate [cytosol]. L-isoleucine transport via ABC system, no gene assigned.
- H+ [extracellular space] + L-Isoleucine [extracellular space] -> H+ [cytosol] + L-Isoleucine [cytosol]. L isoleucine reversible transport via proton symport, encoded by ABAYE1619.

LEU transport
- ATP C10H12N5O13P3 [cytosol] + H2O [cytosol] + L-Leucine [extracellular space] -> ADP C10H12N5O10P2 [cytosol] + H+ [cytosol] + L-Leucine [cytosol] + Phosphate [cytosol]. L-leucine transport via ABC system, no gene assigned.
- H+ [extracellular space] + L-Leucine [extracellular space] -> H+ [cytosol] + L-Leucine [cytosol]. L leucine reversible transport via proton symport, encoded by ABAYE1619.

LYS transport
- ATP C10H12N5O13P3 [cytosol] + H2O [cytosol] + L-Lysine [extracellular space] -> ADP C10H12N5O10P2 [cytosol] + H+ [cytosol] + L-Lysine [cytosol] + Phosphate [cytosol]. L-lysine transport via ABC system (EC 3.6.3.21), encoded by ABAYE2253.
- H+ [extracellular space] + L-Lysine [cytosol] <-> H+ [cytosol] + L-Lysine [extracellular space]. L lysine transport out via proton antiport reversible, encoded by ABAYE0237 or ABAYE2263 or ABAYE2673 or ABAYE1306.

MET transport
- ATP C10H12N5O13P3 [cytosol] + H2O [cytosol] + L-Methionine [extracellular space] -> ADP C10H12N5O10P2 [cytosol] + H+ [cytosol] + L-Methionine [cytosol] + Phosphate [cytosol]. L-methionine transport via ABC system, encoded by (ABAYE1365 or ABAYE2168 or ABAYE2167 or ABAYE2638) and (ABAYE2170 or ABAYE1363).
- H+ [extracellular space] + L-Methionine [extracellular space] -> H+ [cytosol] + L-Methionine [cytosol]. L methionine reversible transport via proton symport, no gene assigned.

PHE transport
- H+ [extracellular space] + L-Phenylalanine [extracellular space] -> H+ [cytosol] + L-Phenylalanine [cytosol]. L phenylalanine reversible transport via proton symport, encoded by ABAYE1600 and (ABAYE1031 or ABAYE0069 or ABAYE0720).
- L-Phenylalanine [extracellular space] -> L-Phenylalanine [cytosol]. L-phenylalanine transport via diffusion (extracellular to cytosol), no gene assigned.

SER transport
- ATP C10H12N5O13P3 [cytosol] + H2O [cytosol] + L-Serine [extracellular space] -> ADP C10H12N5O10P2 [cytosol] + H+ [cytosol] + Phosphate [cytosol] + L-Serine [cytosol]. L-serine transport via ABC system, no gene assigned.
- H+ [extracellular space] + L-Serine [extracellular space] -> H+ [cytosol] + L-Serine [cytosol]. L serine reversible transport via proton symport, no gene assigned.

THR transport
- ATP C10H12N5O13P3 [cytosol] + H2O [cytosol] + L-Threonine [extracellular space] -> ADP C10H12N5O10P2 [cytosol] + H+ [cytosol] + Phosphate [cytosol] + L-Threonine [cytosol]. L-threonine transport via ABC system, no gene assigned.
- H+ [extracellular space] + L-Threonine [extracellular space] -> H+ [cytosol] + L-Threonine [cytosol]. L threonine reversible transport via proton symport, no gene assigned.

TRP transport
- H+ [extracellular space] + L-Tryptophan [extracellular space] -> H+ [cytosol] + L-Tryptophan [cytosol]. L tryptophan reversible transport via proton symport, encoded by ABAYE1031 or ABAYE0069 or ABAYE0720.

TYR transport
- H+ [extracellular space] + L-Tyrosine [extracellular space] -> H+ [cytosol] + L-Tyrosine [cytosol]. L tyrosine reversible transport via proton symport, encoded by ABAYE1031 or ABAYE0069 or ABAYE0720.
- L-Tyrosine [extracellular space] -> L-Tyrosine [cytosol]. L-tyrosine transport, no gene assigned.

VAL transport
- ATP C10H12N5O13P3 [cytosol] + H2O [cytosol] + L-Valine [extracellular space] -> ADP C10H12N5O10P2 [cytosol] + H+ [cytosol] + Phosphate [cytosol] + L-Valine [cytosol]. L-valine transport via ABC system, no gene assigned.
- H+ [extracellular space] + L-Valine [extracellular space] -> H+ [cytosol] + L-Valine [cytosol]. L valine reversible transport via proton symport, encoded by ABAYE1619.

DSER transport
- H+ [extracellular space] + D-Serine [extracellular space] -> H+ [cytosol] + D-Serine [cytosol]. D-serine transport via proton symport, no gene assigned.

ORN transport
- ATP C10H12N5O13P3 [cytosol] + H2O [cytosol] + Ornithine [extracellular space] -> ADP C10H12N5O10P2 [cytosol] + H+ [cytosol] + Ornithine [cytosol] + Phosphate [cytosol]. Ornithine transport via ABC system (EC 3.6.3.21), encoded by ABAYE2253.

PTRC transport
- ATP C10H12N5O13P3 [cytosol] + H2O [cytosol] + Putrescine [extracellular space] -> ADP C10H12N5O10P2 [cytosol] + H+ [cytosol] + Phosphate [cytosol] + Putrescine [cytosol]. Putrescine transport via ABC system (EC 3.6.3.31), no gene assigned.

SPRMD transport
- ATP C10H12N5O13P3 [cytosol] + H2O [cytosol] + Spermidine [extracellular space] -> ADP C10H12N5O10P2 [cytosol] + H+ [cytosol] + Phosphate [cytosol] + Spermidine [cytosol]. Spermidine transport via ABC system (EC 3.6.3.31), no gene assigned.

UREA transport
- Urea CH4N2O [extracellular space] -> Urea CH4N2O [cytosol]. Urea transport via facilitate diffusion, no gene assigned.

CHOLINE transport
- Choline C5H14NO [extracellular space] + H+ [extracellular space] -> Choline C5H14NO [cytosol] + H+ [cytosol]. Choline transport via proton symport, encoded by ABAYE2963 or (ABAYE2864 or ABAYE2865 or ABAYE0190).

ADN transport
- Adenosine [extracellular space] + H+ [extracellular space] -> Adenosine [cytosol] + H+ [cytosol]. Adenosine transport in via proton symport, no gene assigned.

CYTD transport
- Cytidine [extracellular space] + H+ [extracellular space] -> Cytidine [cytosol] + H+ [cytosol]. Cytidine transport in via proton symport, no gene assigned.

DA transport
- Deoxyadenosine [extracellular space] + H+ [extracellular space] -> Deoxyadenosine [cytosol] + H+ [cytosol]. Deoxyadenosine transport in via proton symport, no gene assigned.

DC transport
- Deoxycytidine [extracellular space] + H+ [extracellular space] -> Deoxycytidine [cytosol] + H+ [cytosol]. Deoxycytidine transport in via proton symport, no gene assigned.

DG transport
- Deoxyguanosine [extracellular space] + H+ [extracellular space] -> Deoxyguanosine [cytosol] + H+ [cytosol]. Deoxyguanosine transport in via proton symport, no gene assigned.

DT transport
- H+ [extracellular space] + Thymidine C10H14N2O5 [extracellular space] -> H+ [cytosol] + Thymidine C10H14N2O5 [cytosol]. Thymidine transport in via proton symport, no gene assigned.

DU transport
- Deoxyuridine [extracellular space] + H+ [extracellular space] -> Deoxyuridine [cytosol] + H+ [cytosol]. Deoxyuridine transport in via proton symport, no gene assigned.

GSN transport
- Guanosine [extracellular space] + H+ [extracellular space] -> Guanosine [cytosol] + H+ [cytosol]. Guanosine transport in via proton symport, no gene assigned.

URI transport
- H+ [extracellular space] + Uridine [extracellular space] -> H+ [cytosol] + Uridine [cytosol]. Uridine transport in via proton symport, no gene assigned.

CT transport
- Cytosine [extracellular space] + H+ [extracellular space] -> Cytosine [cytosol] + H+ [cytosol]. Cytosine transport in via proton symport, encoded by ABAYE2331 or ABAYE2145.

XAN transport
- H+ [extracellular space] + Xanthine [extracellular space] -> H+ [cytosol] + Xanthine [cytosol]. Xanthine transport in via proton symport, encoded by ABAYE0645.

URA transport
- H+ [extracellular space] + Uracil [extracellular space] -> H+ [cytosol] + Uracil [cytosol]. Uracil transport in via proton symport, encoded by ABAYE0027 or (ABAYE2331 or ABAYE2145).

TR transport
- ATP C10H12N5O13P3 [cytosol] + H2O [cytosol] + Taurine C2H7NO3S [extracellular space] -> ADP C10H12N5O10P2 [cytosol] + H+ [cytosol] + Phosphate [cytosol] + Taurine C2H7NO3S [cytosol]. Taurine transport via ABC system (EC 3.6.3.36), encoded by tauB or ABAYE2210 or ABAYE2212 or ((ABAYE3841 or ABAYE3840) and ABAYE3843 and ssuB).

ETHA transport
- Ethanolamine [extracellular space] + H+ [extracellular space] -> Ethanolamine [cytosol] + H+ [cytosol]. Ethanolamine transport inout via proton symport, no gene assigned.

BETAINE transport
- ATP C10H12N5O13P3 [cytosol] + Glycine betaine [extracellular space] + H2O [cytosol] -> ADP C10H12N5O10P2 [cytosol] + Glycine betaine [cytosol] + H+ [cytosol] + Phosphate [cytosol]. Glycine betaine transport via ABC system, encoded by ABAYE3090.

BZ transport
- Benzoate [extracellular space] -> Benzoate [cytosol]. Benzoate transport (diffusion), no gene assigned.

Cyanoamino acid metabolism
- N-Carbamoyl-beta-alanine + L-Glutamate + H+ -> Gamma-Glutamyl-beta-cyanoalanine in the cytosol. GGGTPP1, encoded by ABAYE2905.
- 3-Aminopropiononitrile + L-Glutamate + H+ -> Gamma-Glutamyl-beta-aminopropiononitrile in the cytosol. GGGTPP2, encoded by ABAYE2905.

Glycolysis/Gluconeogensis/Butanoate metabolism
- H+ + Pyruvate + Thiamine diphosphate -> 2-(alpha-Hydroxyethyl)thiamine diphosphate + CO2 in the cytosol. Acetolactate synthase (step 1), no gene assigned.

Fatty acid biosynthesis             (nonanoic acid; c9:0)
- 3 Malonyl-[acyl-carrier protein] + 6 NADPH + Propanoyl-ACP -> 3 Acyl carrier protein + 3 CO2 + 6 NADP+ + Nonanoyl-ACP in the cytosol. NONACP, encoded by ABAYE1514 or ABAYE1706 or ABAYE2246 or (ABAYE2992 and ABAYE3250 and ABAYE2951 and ABAYE2562 and ABAYE1586).

Fatty acid biosynthesis             (decanoic acid; c10:0)
- Acetyl-ACP + 4 Malonyl-[acyl-carrier protein] + 8 NADPH -> 4 Acyl carrier protein + 4 CO2 + Decanoyl acyl carrier protein + 8 NADP+ in the cytosol. DECACP, encoded by ABAYE1514 or ABAYE1706 or ABAYE2246 or (ABAYE2992 and ABAYE3250 and ABAYE2951 and ABAYE2562 and ABAYE1586).

Fatty acid biosynthesis         (undecanoic acid; c11:0)
- 4 Malonyl-[acyl-carrier protein] + 8 NADPH + Propanoyl-ACP -> 4 Acyl carrier protein + 4 CO2 + 8 NADP+ + Undecanoyl-ACP in the cytosol. UNDACP, encoded by ABAYE1514 or ABAYE1706 or ABAYE2246 or (ABAYE2992 and ABAYE3250 and ABAYE2951 and ABAYE2562 and ABAYE1586).

Fatty acid biosynthesis         (dodecanoic acid; c12:0)
- Acetyl-ACP + 5 Malonyl-[acyl-carrier protein] + 10 NADPH -> 5 Acyl carrier protein + 5 CO2 + Dodecanoyl-ACP + 10 NADP+ in the cytosol. DODECACP, encoded by ABAYE1514 or ABAYE1706 or ABAYE2246 or (ABAYE2992 and ABAYE3250 and ABAYE2951 and ABAYE2562 and ABAYE1586).

Fatty acid biosynthesis           (tridecanoic acid; c13:0)
- 5 Malonyl-[acyl-carrier protein] + 10 NADPH + Propanoyl-ACP -> 5 Acyl carrier protein + 5 CO2 + 10 NADP+ + Tridecanoyl-ACP in the cytosol. TRIACP, encoded by ABAYE1514 or ABAYE1706 or ABAYE2246 or (ABAYE2992 and ABAYE3250 and ABAYE2951 and ABAYE2562 and ABAYE1586).

Fatty acid biosynthesis       (tetradecanoic acid; c14:0)
- Acetyl-ACP + 6 Malonyl-[acyl-carrier protein] + 12 NADPH -> 6 Acyl carrier protein + 6 CO2 + 12 NADP+ + Tetradecanoyl-ACP in the cytosol. TETACP, encoded by ABAYE1514 or ABAYE1706 or ABAYE2246 or (ABAYE2992 and ABAYE3250 and ABAYE2951 and ABAYE2562 and ABAYE1586).

Fatty acid biosynthesis     (pentadecanoic acid; c15:0)
- 6 Malonyl-[acyl-carrier protein] + 12 NADPH + Propanoyl-ACP -> 6 Acyl carrier protein + 6 CO2 + 12 NADP+ + Pentadecanoyl-ACP in the cytosol. PENACP, encoded by ABAYE1514 or ABAYE1706 or ABAYE2246 or (ABAYE2992 and ABAYE3250 and ABAYE2951 and ABAYE2562 and ABAYE1586).

Fatty acid biosynthesis     (pentadecenoic acid; c15:1)
- 6 Malonyl-[acyl-carrier protein] + 11 NADPH + Propanoyl-ACP -> 6 Acyl carrier protein + 6 CO2 + 11 NADP+ + Pentadecenoyl-ACP in the cytosol. PENEACP, encoded by ABAYE1514 or ABAYE1706 or ABAYE2246 or (ABAYE2992 and ABAYE3250 and ABAYE2951 and ABAYE2562 and ABAYE1586).

Fatty acid biosynthesis      (hexadecanoic acid; c16:0)
- Acetyl-ACP + 7 Malonyl-[acyl-carrier protein] + 14 NADPH -> 7 Acyl carrier protein + 7 CO2 + Hexanoyl acyl carrier protein + 14 NADP+ in the cytosol. HEXACP, encoded by ABAYE1514 or ABAYE1706 or ABAYE2246 or (ABAYE2992 and ABAYE3250 and ABAYE2951 and ABAYE2562 and ABAYE1586).

Fatty acid biosynthesis      (hexadecenoic acid; c16:1)
- Acetyl-ACP + 7 Malonyl-[acyl-carrier protein] + 13 NADPH -> 7 Acyl carrier protein + 7 CO2 + Hexadecenoyl-ACP + 13 NADP+ in the cytosol. HEXEACP, encoded by ABAYE1514 or ABAYE1706 or ABAYE2246 or (ABAYE2992 and ABAYE3250 and ABAYE2951 and ABAYE2562 and ABAYE1586).

Fatty acid biosynthesis     (heptadecanoic acid; c17:0)
- 7 Malonyl-[acyl-carrier protein] + 14 NADPH + Propanoyl-ACP -> 7 Acyl carrier protein + 7 CO2 + Heptadecanoyl-ACP + 14 NADP+ in the cytosol. HEPACP, encoded by ABAYE1514 or ABAYE1706 or ABAYE2246 or (ABAYE2992 and ABAYE3250 and ABAYE2951 and ABAYE2562 and ABAYE1586).

Fatty acid biosynthesis     (heptadecenoic acid; c17:1)
- 7 Malonyl-[acyl-carrier protein] + 13 NADPH + Propanoyl-ACP -> 7 Acyl carrier protein + 7 CO2 + Heptadecenoyl-ACP + 13 NADP+ in the cytosol. HEPEACP, encoded by ABAYE1514 or ABAYE1706 or ABAYE2246 or (ABAYE2992 and ABAYE3250 and ABAYE2951 and ABAYE2562 and ABAYE1586).

Fatty acid biosynthesis      (octadecanoic acid; c18:0)
- Acetyl-ACP + 8 Malonyl-[acyl-carrier protein] + 16 NADPH -> 8 Acyl carrier protein + 8 CO2 + 16 NADP+ + Octanoyl acyl carrier protein in the cytosol. OCTACP, encoded by ABAYE1514 or ABAYE1706 or ABAYE2246 or (ABAYE2992 and ABAYE3250 and ABAYE2951 and ABAYE2562 and ABAYE1586).

Fatty acid biosynthesis      (octadecenoic acid; c18:1)
- Acetyl-ACP + 8 Malonyl-[acyl-carrier protein] + 15 NADPH -> 8 Acyl carrier protein + 8 CO2 + 15 NADP+ + Octadecenoyl-ACP in the cytosol. OCTEACP, encoded by ABAYE1514 or ABAYE1706 or ABAYE2246 or (ABAYE2992 and ABAYE3250 and ABAYE2951 and ABAYE2562 and ABAYE1586).

Fatty acid biosynthesis     (nonadecanoic acid; c19:0)
- 8 Malonyl-[acyl-carrier protein] + 16 NADPH + Propanoyl-ACP -> 8 Acyl carrier protein + 8 CO2 + 16 NADP+ + Nonadecanoyl-ACP in the cytosol. NONAACP, encoded by ABAYE1514 or ABAYE1706 or ABAYE2246 or (ABAYE2992 and ABAYE3250 and ABAYE2951 and ABAYE2562 and ABAYE1586).

Fatty acid biosynthesis     (nonadecenoic acid; c19:1)
- 8 Malonyl-[acyl-carrier protein] + 15 NADPH + Propanoyl-ACP -> 8 Acyl carrier protein + 8 CO2 + 15 NADP+ + Nonadecenoyl-ACP in the cytosol. NONEACP, encoded by ABAYE1514 or ABAYE1706 or ABAYE2246 or (ABAYE2992 and ABAYE3250 and ABAYE2951 and ABAYE2562 and ABAYE1586).

Fatty acid biosynthesis          (eicosanoic acid; c20:0)
- Acetyl-ACP + 9 Malonyl-[acyl-carrier protein] + 18 NADPH -> 9 Acyl carrier protein + 9 CO2 + Eicosanoyl-ACP + 18 NADP+ in the cytosol. EICACP, encoded by ABAYE1514 or ABAYE1706 or ABAYE2246 or (ABAYE2992 and ABAYE3250 and ABAYE2951 and ABAYE2562 and ABAYE1586).

Fatty acid metabolism           (decanoic acid; c10:0)
- ATP C10H12N5O13P3 + 5 CoA + Decanoic acid + 4 FAD + 4 NAD+ -> 5 Acetyl-CoA + AMP C10H12N5O7P + 4 FADH2 + 4 NADH + Diphosphate in the cytosol. DECACID, encoded by ABAYE3678 and ABAYE1145 and (ABAYE0436 or ABAYE1204) and (ABAYE1411 or ABAYE2460 or ABAYE3470) and (ABAYE0482 or ABAYE0915 or ABAYE2065 or ABAYE2290 or ABAYE2304 or ABAYE2311 or ABAYE2369 or ABAYE2370 or ABAYE2852 or ABAYE3186 or ABAYE3470 or ABAYE3763 or ABAYE3764) and ABAYE3097 and ABAYE3471.

Fatty acid metabolism           (dodecanoic acid; c12:0)
- ATP C10H12N5O13P3 + 6 CoA + Dodecanoic acid + 5 FAD + 5 NAD+ -> 6 Acetyl-CoA + AMP C10H12N5O7P + 5 FADH2 + 5 NADH + Diphosphate in the cytosol. DODECACID, encoded by ABAYE3678 and ABAYE1145 and (ABAYE0436 or ABAYE1204) and (ABAYE1411 or ABAYE2460 or ABAYE3470) and (ABAYE0482 or ABAYE0915 or ABAYE2065 or ABAYE2290 or ABAYE2304 or ABAYE2311 or ABAYE2369 or ABAYE2370 or ABAYE2852 or ABAYE3186 or ABAYE3470 or ABAYE3763 or ABAYE3764) and ABAYE3097 and ABAYE3471.

Fatty acid metabolism        (tetradecanoic acid; c14:0)
- ATP C10H12N5O13P3 + 7 CoA + 6 FAD + 6 NAD+ + Tetradecanoic acid -> 7 Acetyl-CoA + AMP C10H12N5O7P + 6 FADH2 + 6 NADH + Diphosphate in the cytosol. TETDECACID, encoded by ABAYE3678 and ABAYE1145 and (ABAYE0436 or ABAYE1204) and (ABAYE1411 or ABAYE2460 or ABAYE3470) and (ABAYE0482 or ABAYE0915 or ABAYE2065 or ABAYE2290 or ABAYE2304 or ABAYE2311 or ABAYE2369 or ABAYE2370 or ABAYE2852 or ABAYE3186 or ABAYE3470 or ABAYE3763 or ABAYE3764) and ABAYE3097 and ABAYE3471.

Fatty acid metabolism      (pentadecanoic acid; c15:0)
- ATP C10H12N5O13P3 + 7 CoA + 6 FAD + 6 NAD+ + Pentadecanoic acid -> 6 Acetyl-CoA + AMP C10H12N5O7P + 6 FADH2 + 6 NADH + Propanoyl-CoA + Diphosphate in the cytosol. PENDECACID, encoded by ABAYE3678 and ABAYE1145 and (ABAYE0436 or ABAYE1204) and (ABAYE1411 or ABAYE2460 or ABAYE3470) and (ABAYE0482 or ABAYE0915 or ABAYE2065 or ABAYE2290 or ABAYE2304 or ABAYE2311 or ABAYE2369 or ABAYE2370 or ABAYE2852 or ABAYE3186 or ABAYE3470 or ABAYE3763 or ABAYE3764) and ABAYE3097 and ABAYE3471.

Fatty acid metabolism       (hexadecanoic acid; c16:0)
- ATP C10H12N5O13P3 + 8 CoA + 7 FAD + Hexadecanoic acid + 7 NAD+ -> 8 Acetyl-CoA + AMP C10H12N5O7P + 7 FADH2 + 7 NADH + Diphosphate in the cytosol. HEXDECACID, encoded by ABAYE3678 and ABAYE1145 and (ABAYE0436 or ABAYE1204) and (ABAYE1411 or ABAYE2460 or ABAYE3470) and (ABAYE0482 or ABAYE0915 or ABAYE2065 or ABAYE2290 or ABAYE2304 or ABAYE2311 or ABAYE2369 or ABAYE2370 or ABAYE2852 or ABAYE3186 or ABAYE3470 or ABAYE3763 or ABAYE3764) and ABAYE3097 and ABAYE3471.

Fatty acid metabolism       (hexadecenoic acid; c16:1)
- ATP C10H12N5O13P3 + 8 CoA + 7 FAD + Hexadecenoic acid + 7 NAD+ -> 8 Acetyl-CoA + AMP C10H12N5O7P + 7 FADH2 + 7 NADH + Diphosphate in the cytosol. HEXEDECACID, encoded by ABAYE3678 and ABAYE1145 and (ABAYE0436 or ABAYE1204) and (ABAYE1411 or ABAYE2460 or ABAYE3470) and (ABAYE0482 or ABAYE0915 or ABAYE2065 or ABAYE2290 or ABAYE2304 or ABAYE2311 or ABAYE2369 or ABAYE2370 or ABAYE2852 or ABAYE3186 or ABAYE3470 or ABAYE3763 or ABAYE3764) and ABAYE3097 and ABAYE3471.

Fatty acid metabolism       (heptadecanoic acid; c17:0)
- ATP C10H12N5O13P3 + 8 CoA + 7 FAD + Heptadecanoic acid + 7 NAD+ -> 7 Acetyl-CoA + AMP C10H12N5O7P + 7 FADH2 + 7 NADH + Propanoyl-CoA + Diphosphate in the cytosol. HEPDECACID, encoded by ABAYE3678 and ABAYE1145 and (ABAYE0436 or ABAYE1204) and (ABAYE1411 or ABAYE2460 or ABAYE3470) and (ABAYE0482 or ABAYE0915 or ABAYE2065 or ABAYE2290 or ABAYE2304 or ABAYE2311 or ABAYE2369 or ABAYE2370 or ABAYE2852 or ABAYE3186 or ABAYE3470 or ABAYE3763 or ABAYE3764) and ABAYE3097 and ABAYE3471.

Fatty acid metabolism       (heptadecenoic acid; c17:1)
- ATP C10H12N5O13P3 + 8 CoA + 7 FAD + Heptadecenoic acid + 7 NAD+ -> 7 Acetyl-CoA + AMP C10H12N5O7P + 7 FADH2 + 7 NADH + Propanoyl-CoA + Diphosphate in the cytosol. HEPEDECACID, encoded by ABAYE3678 and ABAYE1145 and (ABAYE0436 or ABAYE1204) and (ABAYE1411 or ABAYE2460 or ABAYE3470) and (ABAYE0482 or ABAYE0915 or ABAYE2065 or ABAYE2290 or ABAYE2304 or ABAYE2311 or ABAYE2369 or ABAYE2370 or ABAYE2852 or ABAYE3186 or ABAYE3470 or ABAYE3763 or ABAYE3764) and ABAYE3097 and ABAYE3471.

Fatty acid metabolism        (octadecanoic acid; c18:0)
- ATP C10H12N5O13P3 + 9 CoA + 8 FAD + 8 NAD+ + Octadecanoic acid -> 9 Acetyl-CoA + AMP C10H12N5O7P + 8 FADH2 + 8 NADH + Diphosphate in the cytosol. OCTDECACID, encoded by ABAYE3678 and ABAYE1145 and (ABAYE0436 or ABAYE1204) and (ABAYE1411 or ABAYE2460 or ABAYE3470) and (ABAYE0482 or ABAYE0915 or ABAYE2065 or ABAYE2290 or ABAYE2304 or ABAYE2311 or ABAYE2369 or ABAYE2370 or ABAYE2852 or ABAYE3186 or ABAYE3470 or ABAYE3763 or ABAYE3764) and ABAYE3097 and ABAYE3471.

Fatty acid metabolism        (octadecenoic acid; c18:1)
- ATP C10H12N5O13P3 + 9 CoA + 8 FAD + 8 NAD+ + Octadecenoic acid -> 9 Acetyl-CoA + AMP C10H12N5O7P + 8 FADH2 + 8 NADH + Diphosphate in the cytosol. OCTEDECACID, encoded by ABAYE3678 and ABAYE1145 and (ABAYE0436 or ABAYE1204) and (ABAYE1411 or ABAYE2460 or ABAYE3470) and (ABAYE0482 or ABAYE0915 or ABAYE2065 or ABAYE2290 or ABAYE2304 or ABAYE2311 or ABAYE2369 or ABAYE2370 or ABAYE2852 or ABAYE3186 or ABAYE3470 or ABAYE3763 or ABAYE3764) and ABAYE3097 and ABAYE3471.

Transport, Extracellular
- Ammonium [extracellular space] <-> Ammonium [cytosol]. Ammonia reversible transport, encoded by ABAYE0735 or ABAYE3548.
- H2O [extracellular space] <-> H2O [cytosol]. H2O transport via diffusion, no gene assigned.